Pathway: Metabolic pathways - Microlunatus sp. Gsoil 973 (part 6 of 7)
KEGG pathway micg01100
Organism: Microlunatus sp. Gsoil 973 (Prokaryotes > Bacteria > Actinomycetota > Microlunatus)
Derived from the reference map by orthology, which does not show that the pathway is active here.

Further reactions:
  alpha-D-Glucose <=> beta-D-Glucose (R01602, EC 5.1.3.3). Catalysed by aldose 1-epimerase: GJV80_08045, GJV80_09725.
  beta-D-Glucose <=> beta-D-Glucose 6-phosphate. ATP + beta-D-Glucose <=> ADP + beta-D-Glucose 6-phosphate (R01600, EC 2.7.1.2). Catalysed by glucokinase: GJV80_02615, GJV80_02625, GJV80_13350, GJV80_15985.
  beta-D-Glucose <=> beta-D-Glucose 6-phosphate. Polyphosphate + beta-D-Glucose <=> Polyphosphate + beta-D-Glucose 6-phosphate (R02187, EC 2.7.1.63). Catalysed by polyphosphate glucokinase: GJV80_19790.
  CTP <=> CMP. CTP + H2O <=> CMP + Diphosphate (R00515, EC 3.6.1.-). Catalysed by nucleoside triphosphate pyrophosphatase: GJV80_22935.
  CMP <=> Cytidine. CMP + H2O <=> Cytidine + Orthophosphate (R00511, EC 3.1.3.5). Catalysed by 5'-nucleotidase: GJV80_13645.
  Cytidine <=> Uridine. Cytidine + H2O <=> Uridine + Ammonia (R01878, EC 3.5.4.5). Catalysed by cytidine deaminase: GJV80_22720.
  CMP <=> Cytidine. ATP + Cytidine <=> ADP + CMP (R00513, EC 2.7.1.48). Catalysed by uridine kinase: GJV80_11015, GJV80_22750.
  CMP <=> Cytidine. UTP + Cytidine <=> UDP + CMP (R00516). Catalysed by uridine kinase: GJV80_11015, GJV80_22750.
  CMP <=> Cytidine. GTP + Cytidine <=> GDP + CMP (R00517, EC 2.7.1.48). Catalysed by uridine kinase: GJV80_11015, GJV80_22750.
  CMP <=> Cytidine. dATP + Cytidine <=> dADP + CMP (R01548). Catalysed by uridine kinase: GJV80_11015, GJV80_22750.
  CMP <=> Cytidine. dGTP + Cytidine <=> dGDP + CMP (R02091). Catalysed by uridine kinase: GJV80_11015, GJV80_22750.
  CMP <=> Cytidine. dCTP + Cytidine <=> dCDP + CMP (R02371). Catalysed by uridine kinase: GJV80_11015, GJV80_22750.
  CMP <=> Cytidine. dUTP + Cytidine <=> dUDP + CMP (R02372). Catalysed by uridine kinase: GJV80_11015, GJV80_22750.
  CDP <=> CMP. ATP + CMP <=> ADP + CDP (R00512, EC 2.7.4.25). Catalysed by CMP/dCMP kinase: cmk (GJV80_06060).
  dCTP <=> dUTP. dCTP + H2O <=> dUTP + Ammonia (R02325, EC 3.5.4.13). Catalysed by dCTP deaminase: GJV80_19925.
  dUDP <=> dUMP. ATP + dUMP <=> ADP + dUDP (R02098, EC 2.7.4.9). Catalysed by dTMP kinase: tmk.
  L-Serine <=> Dehydroalanine. L-Serine <=> Dehydroalanine + H2O (R00590, EC 4.3.1.17). Catalysed by L-serine dehydratase: GJV80_13805.
  L-Serine <=> L-Cysteine. L-Serine + Hydrogen sulfide <=> L-Cysteine + H2O (R00891, EC 4.2.1.22). Catalysed by cystathionine beta-synthase: GJV80_12675.
  L-Serine <=> 5,10-Methylenetetrahydromethanopterin. L-Serine + 5,6,7,8-Tetrahydromethanopterin <=> 5,10-Methylenetetrahydromethanopterin + Glycine + H2O (R09099, EC 2.1.2.1). Catalysed by glycine hydroxymethyltransferase: GJV80_13875.
  D-Glycerate <=> 2-Hydroxy-3-oxopropanoate. D-Glycerate + NAD+ <=> 2-Hydroxy-3-oxopropanoate + NADH + H+ (R01745, EC 1.1.1.60). Catalysed by 2-hydroxy-3-oxopropionate reductase: GJV80_17570.
  D-Glycerate <=> 2-Hydroxy-3-oxopropanoate. D-Glycerate + NADP+ <=> 2-Hydroxy-3-oxopropanoate + NADPH + H+ (R01747, EC 1.1.1.60). Catalysed by 2-hydroxy-3-oxopropionate reductase: GJV80_17570.
  Chitobiose <=> N-Acetyl-D-glucosamine. Chitobiose + H2O <=> 2 N-Acetyl-D-glucosamine (R00022, EC 3.2.1.52). Catalysed by beta-N-acetylhexosaminidase: GJV80_09260, GJV80_12235, GJV80_14310; hexosaminidase: GJV80_11570, GJV80_20980.
  Uroporphyrinogen I <=> Coproporphyrinogen I. Uroporphyrinogen I <=> Coproporphyrinogen I + 4 CO2 (R04972, EC 4.1.1.37). Catalysed by uroporphyrinogen decarboxylase: hemE.
  Protoporphyrin <=> Magnesium protoporphyrin. ATP + Protoporphyrin + Magnesium cation + H2O <=> ADP + Orthophosphate + Magnesium protoporphyrin + 2 H+ (R03877, EC 6.6.1.1). Catalysed by magnesium chelatase subunit I: GJV80_09135.
  Heme <=> Heme O. Heme + H2O + trans,trans-Farnesyl diphosphate <=> Heme O + Diphosphate (R07411, EC 2.5.1.141). Catalysed by heme o synthase: GJV80_03245.
  Heme O <=> Heme A. Heme O + H2O + 2 Acceptor <=> Heme A + 2 Reduced acceptor (R07412, EC 1.17.99.9). Catalysed by heme a synthase: GJV80_03250.
  Hydroxyproline <=> L-1-Pyrroline-3-hydroxy-5-carboxylate. Hydroxyproline + NAD+ <=> L-1-Pyrroline-3-hydroxy-5-carboxylate + NADH + H+ (R03291, EC 1.5.1.2). Catalysed by pyrroline-5-carboxylate reductase: proC.
  Hydroxyproline <=> L-1-Pyrroline-3-hydroxy-5-carboxylate. Hydroxyproline + NADP+ <=> L-1-Pyrroline-3-hydroxy-5-carboxylate + NADPH + H+ (R03293, EC 1.5.1.2). Catalysed by pyrroline-5-carboxylate reductase: proC.
  L-Proline <=> D-Proline (R01255, EC 5.1.1.4). Catalysed by proline racemase: GJV80_14655.
  alpha-D-Ribose 1-phosphate <=> D-Ribose 5-phosphate (R01057, EC 5.4.2.2). Catalysed by phosphoglucomutase: GJV80_05555.
  UMP <=> UTP. UTP + H2O <=> UMP + Diphosphate (R00662, EC 3.6.1.-). Catalysed by nucleoside triphosphate pyrophosphatase: GJV80_22935.
  UMP <=> Uridine. UMP + H2O <=> Uridine + Orthophosphate (R00963, EC 3.1.3.5). Catalysed by 5'-nucleotidase: GJV80_13645.
  UMP <=> Uracil. UMP + Diphosphate <=> Uracil + 5-Phospho-alpha-D-ribose 1-diphosphate (R00966, EC 2.4.2.9). Catalysed by uracil phosphoribosyltransferase: GJV80_16010; pyrimidine operon attenuation protein / uracil phosphoribosyltransferase: pyrR (GJV80_00875).
  UMP <=> Uridine. UTP + Uridine <=> UDP + UMP (R00967). Catalysed by uridine kinase: GJV80_11015, GJV80_22750.
  UMP <=> Uridine. GTP + Uridine <=> GDP + UMP (R00968, EC 2.7.1.48). Catalysed by uridine kinase: GJV80_11015, GJV80_22750.
  UMP <=> Uridine. ITP + Uridine <=> IDP + UMP (R00970). Catalysed by uridine kinase: GJV80_11015, GJV80_22750.
  UMP <=> Uridine. dGTP + Uridine <=> dGDP + UMP (R01880). Catalysed by uridine kinase: GJV80_11015, GJV80_22750.
  UMP <=> Uridine. dTTP + Uridine <=> dTDP + UMP (R02097). Catalysed by uridine kinase: GJV80_11015, GJV80_22750.
  UMP <=> Uridine. dCTP + Uridine <=> dCDP + UMP (R02327). Catalysed by uridine kinase: GJV80_11015, GJV80_22750.
  UMP <=> Uridine. dUTP + Uridine <=> dUDP + UMP (R02332). Catalysed by uridine kinase: GJV80_11015, GJV80_22750.
  Riboflavin <=> FMN. FMN + H2O <=> Riboflavin + Orthophosphate (R00548, EC 3.1.3.102). Catalysed by FMN hydrolase / 5-amino-6-(5-phospho-D-ribitylamino)uracil phosphatase: GJV80_08920.
  Thiamin diphosphate <=> Thiamin monophosphate. Thiamin diphosphate + H2O <=> Thiamin monophosphate + Orthophosphate (R00615, EC 3.6.1.-). Catalysed by ribosome biogenesis GTPase / thiamine phosphate phosphatase: rsgA.
  Thiamin diphosphate <=> Thiamin triphosphate. Thiamin diphosphate + ADP <=> Thiamin triphosphate + AMP (R11319, EC 2.7.4.3). Catalysed by adenylate kinase: GJV80_22075.
  1-Phosphatidyl-D-myo-inositol <=> Inositol 1-phosphate. 1-Phosphatidyl-D-myo-inositol + H2O <=> Inositol 1-phosphate + 1,2-Diacyl-sn-glycerol (R03332, EC 3.1.4.3). Catalysed by phospholipase C: GJV80_06980, GJV80_08310.
  Inositol 1-phosphate <=> myo-Inositol. Inositol 1-phosphate + H2O <=> myo-Inositol + Orthophosphate (R01185, EC 3.1.3.25). Catalysed by myo-inositol-1(or 4)-monophosphatase: GJV80_01145, GJV80_09300.
  myo-Inositol <=> 2,4,6/3,5-Pentahydroxycyclohexanone. myo-Inositol + NAD+ <=> 2,4,6/3,5-Pentahydroxycyclohexanone + NADH + H+ (R01183, EC 1.1.1.18). Catalysed by myo-inositol 2-dehydrogenase / D-chiro-inositol 1-dehydrogenase: GJV80_00150.
  2,4,6/3,5-Pentahydroxycyclohexanone <=> 3D-3,5/4-Trihydroxycyclohexane-1,2-dione. 2,4,6/3,5-Pentahydroxycyclohexanone <=> 3D-3,5/4-Trihydroxycyclohexane-1,2-dione + H2O (R02782, EC 4.2.1.44). Catalysed by inosose dehydratase: GJV80_00145, GJV80_00685, GJV80_14105, GJV80_21210.
  3D-3,5/4-Trihydroxycyclohexane-1,2-dione <=> 5-Deoxy-D-glucuronate. 3D-3,5/4-Trihydroxycyclohexane-1,2-dione + H2O <=> 5-Deoxy-D-glucuronate (R08603, EC 3.7.1.22). Catalysed by 3D-(3,5/4)-trihydroxycyclohexane-1,2-dione acylhydrolase (decyclizing): iolD (GJV80_00140).
  5-Deoxy-D-glucuronate <=> 2-Deoxy-5-keto-D-gluconic acid (R08503, EC 5.3.1.30). Catalysed by 5-deoxy-glucuronate isomerase: iolB (GJV80_00135).
  1-Phosphatidyl-D-myo-inositol <=> Phosphatidyl-myo-inositol monomannoside. GDP-D-mannose + 1-Phosphatidyl-D-myo-inositol <=> GDP + Phosphatidyl-myo-inositol monomannoside (R12038, EC 2.4.1.345). Catalysed by phosphatidyl-myo-inositol alpha-mannosyltransferase: GJV80_08155.
  Triacylated phosphatidyl-myo-inositol monomannoside <=> Triacylated phosphatidyl-myo-inositol dimannoside. GDP-D-mannose + Triacylated phosphatidyl-myo-inositol monomannoside <=> GDP + Triacylated phosphatidyl-myo-inositol dimannoside (R12041, EC 2.4.1.346). Catalysed by phosphatidyl-myo-inositol dimannoside synthase: GJV80_11425.
  Phosphatidyl-myo-inositol monomannoside <=> Phosphatidyl-myo-inositol dimannoside. GDP-D-mannose + Phosphatidyl-myo-inositol monomannoside <=> GDP + Phosphatidyl-myo-inositol dimannoside (R12040, EC 2.4.1.346). Catalysed by phosphatidyl-myo-inositol dimannoside synthase: GJV80_11425.
  Menaquinone <=> Menaquinol. Menaquinone + H+ + NADH <=> Menaquinol + NAD+ (R02964, EC 1.6.5.2). Catalysed by NAD(P)H dehydrogenase (quinone): GJV80_03115, GJV80_21765.
  2-Polyprenyl-6-methoxy-1,4-benzoquinone <=> 2-Polyprenyl-3-methyl-6-methoxy-1,4-benzoquinone. 2-Polyprenyl-6-methoxy-1,4-benzoquinone + S-Adenosyl-L-methionine <=> 2-Polyprenyl-3-methyl-6-methoxy-1,4-benzoquinone + S-Adenosyl-L-homocysteine (R08774). Catalysed by demethylmenaquinone methyltransferase / 2-methoxy-6-polyprenyl-1,4-benzoquinol methylase: ubiE.
  Links Ubiquinol and Ubiquinone. 2 Ubiquinol + Oxygen + 4 H+ <=> 2 Ubiquinone + 2 H2O + 4 H+ (R11325, EC 7.1.1.7). Catalysed by cytochrome bd ubiquinol oxidase subunit I: GJV80_19245; cytochrome bd ubiquinol oxidase subunit II: cydB (GJV80_19240).
  meso-2,6-Diaminoheptanedioate <=> UDP-N-acetylmuramoyl-L-alanyl-gamma-D-glutamyl-meso-2,6-diaminopimelate. ATP + UDP-N-acetylmuramoyl-L-alanyl-D-glutamate + meso-2,6-Diaminoheptanedioate <=> ADP + Orthophosphate + UDP-N-acetylmuramoyl-L-alanyl-gamma-D-glutamyl-meso-2,6-diaminopimelate (R02788, EC 6.3.2.13). Catalysed by UDP-N-acetylmuramoyl-L-alanyl-D-glutamate--2,6-diaminopimelate ligase: GJV80_02830.
  UDP-N-acetylmuramoyl-L-alanyl-gamma-D-glutamyl-meso-2,6-diaminopimelate <=> UDP-N-acetylmuramoyl-L-alanyl-D-glutamyl-6-carboxy-L-lysyl-D-alanyl-D-alanine. ATP + UDP-N-acetylmuramoyl-L-alanyl-gamma-D-glutamyl-meso-2,6-diaminopimelate + D-Alanyl-D-alanine <=> ADP + Orthophosphate + UDP-N-acetylmuramoyl-L-alanyl-D-glutamyl-6-carboxy-L-lysyl-D-alanyl-D-alanine (R04617, EC 6.3.2.10). Catalysed by UDP-N-acetylmuramoyl-tripeptide--D-alanyl-D-alanine ligase: murF (GJV80_02835).
  UDP-N-acetylmuramoyl-L-alanyl-D-glutamyl-6-carboxy-L-lysyl-D-alanyl-D-alanine <=> Undecaprenyl-diphospho-N-acetylmuramoyl-L-alanyl-D-glutamyl-meso-2,6-diaminopimeloyl-D-alanyl-D-alanine. UDP-N-acetylmuramoyl-L-alanyl-D-glutamyl-6-carboxy-L-lysyl-D-alanyl-D-alanine + di-trans,poly-cis-Undecaprenyl phosphate <=> UMP + Undecaprenyl-diphospho-N-acetylmuramoyl-L-alanyl-D-glutamyl-meso-2,6-diaminopimeloyl-D-alanyl-D-alanine (R05630, EC 2.7.8.13). Catalysed by phospho-N-acetylmuramoyl-pentapeptide-transferase: GJV80_02840, GJV80_07985.
  Undecaprenyl-diphospho-N-acetylmuramoyl-L-alanyl-D-glutamyl-meso-2,6-diaminopimeloyl-D-alanyl-D-alanine <=> Undecaprenyl-diphospho-N-acetylmuramoyl-(N-acetylglucosamine)-L-alanyl-D-glutamyl-meso-2,6-diaminopimeloyl-D-alanyl-D-alanine. Undecaprenyl-diphospho-N-acetylmuramoyl-L-alanyl-D-glutamyl-meso-2,6-diaminopimeloyl-D-alanyl-D-alanine + UDP-N-acetyl-alpha-D-glucosamine <=> Undecaprenyl-diphospho-N-acetylmuramoyl-(N-acetylglucosamine)-L-alanyl-D-glutamyl-meso-2,6-diaminopimeloyl-D-alanyl-D-alanine + UDP (R05032, EC 2.4.1.227). Catalysed by UDP-N-acetylglucosamine--N-acetylmuramyl-(pentapeptide) pyrophosphoryl-undecaprenol N-acetylglucosamine transferase: GJV80_14995.
  Sucrose <=> D-Glucose + D-Fructose. Sucrose + H2O <=> D-Fructose + D-Glucose (R00801, EC 3.2.1.26). Catalysed by beta-fructofuranosidase: GJV80_10320.
  UDP-glucose <=> alpha,alpha'-Trehalose 6-phosphate. UDP-glucose + alpha-D-Glucose 6-phosphate <=> UDP + alpha,alpha'-Trehalose 6-phosphate (R02737, EC 2.4.1.15). Catalysed by trehalose 6-phosphate synthase: GJV80_02195.
  alpha,alpha'-Trehalose 6-phosphate <=> alpha,alpha-Trehalose. alpha,alpha'-Trehalose 6-phosphate + H2O <=> alpha,alpha-Trehalose + Orthophosphate (R02778, EC 3.1.3.12). Catalysed by trehalose 6-phosphate phosphatase: otsB (GJV80_02200).
  Cellobiose <=> D-Glucose. Cellobiose + H2O <=> 2 D-Glucose (R00306, EC 3.2.1.21). Catalysed by beta-glucosidase: GJV80_19275; beta-glucosidase: GJV80_03855.
  Cellodextrin <=> Cellobiose. Cellodextrin + (n-2) H2O <=> (n-2) D-Glucose + Cellobiose (R02887, EC 3.2.1.21). Catalysed by beta-glucosidase: GJV80_19275; beta-glucosidase: GJV80_03855.
  beta-D-Glucoside <=> D-Glucose. beta-D-Glucoside + H2O <=> D-Glucose + ROH (R03527, EC 3.2.1.21). Catalysed by beta-glucosidase: GJV80_19275; beta-glucosidase: GJV80_03855.
  D-Glucuronolactone <=> D-Glucarate. D-Glucuronolactone + NAD+ + 2 H2O <=> D-Glucarate + NADH + H+ (R02957, EC 1.2.1.3). Catalysed by aldehyde dehydrogenase (NAD+): GJV80_22760.
  D-Glucarate <=> 5-Dehydro-4-deoxy-D-glucarate. D-Glucarate <=> 5-Dehydro-4-deoxy-D-glucarate + H2O (R02752, EC 4.2.1.40). Catalysed by glucarate dehydratase: GJV80_02000.
  5-Dehydro-4-deoxy-D-glucarate <=> 2,5-Dioxopentanoate. 5-Dehydro-4-deoxy-D-glucarate <=> 2,5-Dioxopentanoate + H2O + CO2 (R02279, EC 4.2.1.41). Catalysed by 5-dehydro-4-deoxyglucarate dehydratase: kdgD (GJV80_02005).
  2,5-Dioxopentanoate <=> 2-Oxoglutarate. 2,5-Dioxopentanoate + NAD+ + H2O <=> 2-Oxoglutarate + NADH + H+ (R11768, EC 1.2.1.-). Catalysed by alpha-ketoglutaric semialdehyde dehydrogenase: GJV80_22795.
  D-Glucarate <=> 2-Dehydro-3-deoxy-D-glucarate. D-Glucarate <=> 2-Dehydro-3-deoxy-D-glucarate + H2O (R08056, EC 4.2.1.40). Catalysed by glucarate dehydratase: GJV80_02000.
  2-Dehydro-3-deoxy-L-arabinonate <=> 2,5-Dioxopentanoate. 2-Dehydro-3-deoxy-L-arabinonate <=> 2,5-Dioxopentanoate + H2O (R02278, EC 4.2.1.43). Catalysed by 2-keto-3-deoxy-L-arabinonate dehydratase: GJV80_08325.
  L-Xylulose <=> L-Xylulose 1-phosphate. ATP + L-Xylulose <=> ADP + L-Xylulose 1-phosphate (R01902, EC 2.7.1.5). Catalysed by rhamnulokinase: GJV80_00805.
  O-Succinyl-L-homoserine <=> 2-Oxobutanoate. O-Succinyl-L-homoserine + H2O <=> 2-Oxobutanoate + Succinate + Ammonia (R00999, EC 2.5.1.48). Catalysed by cystathionine gamma-synthase: GJV80_10005, GJV80_12605.
  O-Succinyl-L-homoserine <=> L-Homocysteine. O-Succinyl-L-homoserine + Hydrogen sulfide <=> L-Homocysteine + Succinate (R01288, EC 2.5.1.48). Catalysed by cystathionine gamma-synthase: GJV80_10005, GJV80_12605.
  Indole-3-acetaldehyde <=> Indole-3-acetate. Indole-3-acetaldehyde + NAD+ + H2O <=> Indole-3-acetate + NADH + H+ (R02678, EC 1.2.1.3). Catalysed by aldehyde dehydrogenase (NAD+): GJV80_22760.
  (Indol-3-yl)acetamide <=> Indole-3-acetate. (Indol-3-yl)acetamide + H2O <=> Indole-3-acetate + Ammonia (R03096, EC 3.5.1.4). Catalysed by amidase: GJV80_16160.
  L-Formylkynurenine <=> Formylanthranilate. L-Formylkynurenine + H2O <=> Formylanthranilate + L-Alanine (R03936, EC 3.7.1.3). Catalysed by kynureninase: kynU.
  Anthranilate <=> L-Kynurenine. L-Kynurenine + H2O <=> Anthranilate + L-Alanine (R00987, EC 3.7.1.3). Catalysed by kynureninase: kynU.
  3-Hydroxyanthranilate <=> Cinnavalininate. 2 3-Hydroxyanthranilate + 4 Oxygen <=> Cinnavalininate + 2 Superoxide + 2 Hydrogen peroxide + 2 H+ (R02670, EC 1.11.1.21, 1.11.1.6). Catalysed by catalase: GJV80_06395; catalase-peroxidase: katG.
  Nicotinate D-ribonucleotide <=> Nicotinate. Nicotinate D-ribonucleotide + Diphosphate + ADP + Orthophosphate <=> Nicotinate + 5-Phospho-alpha-D-ribose 1-diphosphate + ATP + H2O + H+ (R01724, EC 6.3.4.21). Catalysed by nicotinate phosphoribosyltransferase: GJV80_00335.
  Nicotinate D-ribonucleotide <=> Deamino-NAD+. Deamino-NAD+ + H2O <=> AMP + Nicotinate D-ribonucleotide (R03004, EC 3.6.1.22). Catalysed by NAD+ diphosphatase: nudC (GJV80_04620).
  Nicotinate D-ribonucleotide <=> Nicotinate D-ribonucleoside. Nicotinate D-ribonucleotide + H2O <=> Nicotinate D-ribonucleoside + Orthophosphate (R03346, EC 3.1.3.5). Catalysed by 5'-nucleotidase: GJV80_13645.
  Nicotinate D-ribonucleoside <=> Nicotinate. Nicotinate D-ribonucleoside + Orthophosphate <=> Nicotinate + alpha-D-Ribose 1-phosphate + H+ (R02295, EC 2.4.2.1). Catalysed by purine-nucleoside phosphorylase: GJV80_22810.
  NAD+ <=> NADP+. ATP + NAD+ <=> ADP + NADP+ (R00104, EC 2.7.1.23). Catalysed by NAD+ kinase: GJV80_10440.
  NAD+ <=> NADP+. NADPH + NAD+ <=> NADP+ + NADH (R00112, EC 1.6.1.1). Catalysed by NAD(P) transhydrogenase: GJV80_09615.
  dGDP <=> dGMP. ATP + dGMP <=> ADP + dGDP (R02090, EC 2.7.4.8). Catalysed by guanylate kinase: GJV80_07780.
  dCDP <=> dCMP. ATP + dCMP <=> ADP + dCDP (R01665, EC 2.7.4.25). Catalysed by CMP/dCMP kinase: cmk.
  Links Enzyme N6-(lipoyl)lysine + 4-Methyl-2-oxopentanoate and [Dihydrolipoyllysine-residue (2-methylpropanoyl)transferase] S-(3-methylbutanoyl)dihydrolipoyllysine. 4-Methyl-2-oxopentanoate + Enzyme N6-(lipoyl)lysine <=> [Dihydrolipoyllysine-residue (2-methylpropanoyl)transferase] S-(3-methylbutanoyl)dihydrolipoyllysine + CO2 (R01702, EC 1.2.4.4). Catalysed by 2-oxoisovalerate dehydrogenase E1 component subunit alpha: pdhA; 2-oxoisovalerate dehydrogenase E1 component subunit beta: GJV80_19625; 2-oxoisovalerate dehydrogenase E1 component: GJV80_22790.
  L-Alanine <=> Pyruvate. L-Alanine + NAD+ + H2O <=> Pyruvate + Ammonia + NADH + H+ (R00396, EC 1.4.1.1). Catalysed by alanine dehydrogenase: ald (GJV80_10385).
  L-Alanine <=> D-Alanine (R00401, EC 5.1.1.1). Catalysed by alanine racemase: alr (GJV80_22390).
  Formate <=> CO2. Formate + NAD+ <=> H+ + CO2 + NADH (R00519, EC 1.17.1.9). Catalysed by formate dehydrogenase major subunit: GJV80_08560; formate dehydrogenase iron-sulfur subunit: GJV80_08550.
  L-Citrulline <=> L-Arginine. L-Arginine + H2O <=> L-Citrulline + Ammonia (R00552, EC 3.5.3.6). Catalysed by arginine deiminase: GJV80_16375.
  4-Guanidinobutanamide <=> 4-Guanidinobutanoate. 4-Guanidinobutanamide + H2O <=> 4-Guanidinobutanoate + Ammonia (R03180, EC 3.5.1.4). Catalysed by amidase: GJV80_16160.
  Indole <=> L-Tryptophan. L-Serine + Indole <=> L-Tryptophan + H2O (R00674, EC 4.2.1.20). Catalysed by tryptophan synthase alpha chain: GJV80_05755; tryptophan synthase beta chain: trpB.
  Pyridoxal phosphate <=> Pyridoxamine phosphate. Pyridoxamine phosphate + H2O + Oxygen <=> Pyridoxal phosphate + Ammonia + Hydrogen peroxide (R00277, EC 1.4.3.5). Catalysed by pyridoxamine 5'-phosphate oxidase: pdxH.
  Pyridoxamine phosphate <=> Pyridoxamine. ATP + Pyridoxamine <=> ADP + Pyridoxamine phosphate (R02493, EC 2.7.1.35). Catalysed by pyridoxine kinase: pdxY.
  D-Gluconic acid <=> D-Glucono-1,5-lactone. D-Glucono-1,5-lactone + H2O <=> D-Gluconic acid (R01519, EC 3.1.1.17). Catalysed by gluconolactonase: GJV80_15795.
  D-Glucono-1,5-lactone <=> beta-D-Glucose. beta-D-Glucose + NAD+ <=> D-Glucono-1,5-lactone + NADH + H+ (R01520, EC 1.1.1.47). Catalysed by glucose 1-dehydrogenase: GJV80_00695, GJV80_05820.
  D-Glucono-1,5-lactone <=> beta-D-Glucose. beta-D-Glucose + NADP+ <=> D-Glucono-1,5-lactone + NADPH + H+ (R01521, EC 1.1.1.47). Catalysed by glucose 1-dehydrogenase: GJV80_00695, GJV80_05820.
  D-Gluconic acid <=> 6-Phospho-D-gluconate. ATP + D-Gluconic acid <=> ADP + 6-Phospho-D-gluconate (R01737, EC 2.7.1.12). Catalysed by gluconokinase: GJV80_20655.
  2-Dehydro-3-deoxy-D-gluconate <=> (4S)-4,6-Dihydroxy-2,5-dioxohexanoate. 2-Dehydro-3-deoxy-D-gluconate + NAD+ <=> (4S)-4,6-Dihydroxy-2,5-dioxohexanoate + NADH + H+ (R01542, EC 1.1.1.127). Catalysed by 2-dehydro-3-deoxy-D-gluconate 5-dehydrogenase: GJV80_13920.
  Thiamine <=> 5-(2-Hydroxyethyl)-4-methylthiazole + 4-Amino-5-hydroxymethyl-2-methylpyrimidine. Thiamine + H2O <=> 4-Amino-5-hydroxymethyl-2-methylpyrimidine + 5-(2-Hydroxyethyl)-4-methylthiazole + H+ (R02133, EC 3.5.99.2). Catalysed by thiaminase (transcriptional activator TenA): GJV80_03755.
  4-Amino-5-aminomethyl-2-methylpyrimidine <=> 4-Amino-5-hydroxymethyl-2-methylpyrimidine. 4-Amino-5-aminomethyl-2-methylpyrimidine + H2O <=> 4-Amino-5-hydroxymethyl-2-methylpyrimidine + Ammonia (R09993, EC 3.5.99.2). Catalysed by thiaminase (transcriptional activator TenA): GJV80_03755.
  Thymine <=> Thymidine. Thymidine + Orthophosphate <=> Thymine + 2-Deoxy-D-ribose 1-phosphate (R01570, EC 2.4.2.4). Catalysed by thymidine phosphorylase: GJV80_10070.
  Thymidine <=> dTMP. ATP + Thymidine <=> ADP + dTMP (R01567, EC 2.7.1.21). Catalysed by thymidine kinase: GJV80_09190.
  dTTP <=> dTMP. dTTP + H2O <=> dTMP + Diphosphate (R11323, EC 3.6.1.-). Catalysed by nucleoside triphosphate pyrophosphatase: GJV80_22935.
  Thymidine <=> dTMP. dTMP + H2O <=> Thymidine + Orthophosphate (R01569, EC 3.1.3.5). Catalysed by 5'-nucleotidase: GJV80_13645.
  3-Oxopimeloyl-CoA <=> Glutaryl-CoA. 3-Oxopimeloyl-CoA + CoA <=> Glutaryl-CoA + Acetyl-CoA (R05586, EC 2.3.1.16). Catalysed by acetyl-CoA acyltransferase: GJV80_08860, GJV80_16535.
  Biotin <=> Biotinyl-5'-AMP. ATP + Biotin <=> Diphosphate + Biotinyl-5'-AMP (R01074, EC 6.3.4.15). Catalysed by BirA family transcriptional regulator, biotin operon repressor / biotin---[acetyl-CoA-carboxylase] ligase: GJV80_22960.
  Biotinyl-5'-AMP <=> Holo-[carboxylase]. Biotinyl-5'-AMP + Apo-[carboxylase] <=> AMP + Holo-[carboxylase] (R05145, EC 6.3.4.15). Catalysed by BirA family transcriptional regulator, biotin operon repressor / biotin---[acetyl-CoA-carboxylase] ligase: GJV80_22960.
  HCO3- <=> CO2. HCO3- + H+ <=> CO2 + H2O (R10092, EC 4.2.1.1). Catalysed by carbonic anhydrase: GJV80_10510.
  ADP-glucose <=> alpha-Maltose 1-phosphate. ADP-glucose + D-Glucose 1-phosphate <=> ADP + alpha-Maltose 1-phosphate (R11530, EC 2.4.1.342). Catalysed by alpha-maltose-1-phosphate synthase: glgA (GJV80_12170).
  alpha-Maltose 1-phosphate <=> Amylose. alpha-Maltose 1-phosphate + Amylose(n) <=> Orthophosphate + Amylose(n+2) (R09994, EC 2.4.99.16). Catalysed by starch synthase (maltosyl-transferring): GJV80_05580.
  Maltose <=> D-Glucose. Amylose + n D-Glucose <=> n Maltose (R05196, EC 2.4.1.25). Catalysed by 4-alpha-glucanotransferase: malQ.
  Maltose <=> alpha-Maltose 1-phosphate. ATP + Maltose <=> ADP + alpha-Maltose 1-phosphate (R09945, EC 2.7.1.175). Catalysed by maltokinase: GJV80_05575.
  Tetrahydrobiopterin <=> 4a-Hydroxytetrahydrobiopterin. L-Phenylalanine + Tetrahydrobiopterin + Oxygen <=> L-Tyrosine + 4a-Hydroxytetrahydrobiopterin (R07211, EC 1.14.16.1). Catalysed by phenylalanine-4-hydroxylase: GJV80_11445.
  4a-Hydroxytetrahydrobiopterin <=> Dihydrobiopterin. 4a-Hydroxytetrahydrobiopterin <=> Dihydrobiopterin + H2O (R04734, EC 4.2.1.96). Catalysed by 4a-hydroxytetrahydrobiopterin dehydratase: GJV80_04090, GJV80_08060.
  Tetrahydrobiopterin <=> 7,8-Dihydrobiopterin. Tetrahydrobiopterin + NADP+ <=> 7,8-Dihydrobiopterin + NADPH + H+ (R11765, EC 1.5.1.3). Catalysed by dihydrofolate reductase: GJV80_00415.
  Naringenin 7-O-beta-D-glucoside <=> Naringin. Naringin + H2O <=> Naringenin 7-O-beta-D-glucoside + beta-L-Rhamnose (R13064, EC 3.2.1.40). Catalysed by alpha-L-rhamnosidase: GJV80_00355, GJV80_15055.
  Naringenin <=> Naringenin 7-O-beta-D-glucoside. Naringenin 7-O-beta-D-glucoside + H2O <=> Naringenin + beta-D-Glucose (R13081, EC 3.2.1.21). Catalysed by beta-glucosidase: GJV80_19275; beta-glucosidase: GJV80_03855.
  (S)-4-Hydroxymandelonitrile <=> Dhurrin. Dhurrin + H2O <=> (S)-4-Hydroxymandelonitrile + beta-D-Glucose (R10035, EC 3.2.1.21). Catalysed by beta-glucosidase: GJV80_19275; beta-glucosidase: GJV80_03855.
  Galactosylceramide <=> Sulfatide. Sulfatide + H2O <=> Galactosylceramide + Sulfate (R04856, EC 3.1.6.1). Catalysed by arylsulfatase: GJV80_01260.
  Reduced FMN <=> FMN. Reduced FMN + NADP+ <=> FMN + NADPH + H+ (R05706, EC 1.5.1.38). Catalysed by FMN reductase: GJV80_02265, GJV80_13005.
  L-Ribulose 5-phosphate <=> L-Ribulose. ATP + L-Ribulose <=> ADP + L-Ribulose 5-phosphate (R02439, EC 2.7.1.16). Catalysed by L-ribulokinase: araB.
  5-Oxoproline <=> L-Glutamate. ATP + 5-Oxoproline + 2 H2O <=> ADP + Orthophosphate + L-Glutamate (R00251, EC 3.5.2.9). Catalysed by 5-oxoprolinase (ATP-hydrolysing) subunit A: pxpA (GJV80_22870).
  Propanoate <=> Propanoyl-CoA. ATP + Propanoate + CoA <=> AMP + Diphosphate + Propanoyl-CoA (R00925, EC 6.2.1.1). Catalysed by acetyl-CoA synthetase: GJV80_09230, acs.
  Propanoate <=> Propanoyl phosphate. ATP + Propanoate <=> ADP + Propanoyl phosphate (R01353, EC 2.7.2.1). Catalysed by acetate kinase: GJV80_12325.
  myo-Inositol 4-phosphate <=> myo-Inositol. myo-Inositol 4-phosphate + H2O <=> myo-Inositol + Orthophosphate (R01186, EC 3.1.3.25). Catalysed by myo-inositol-1(or 4)-monophosphatase: GJV80_01145, GJV80_09300.
  4-Aminobutyraldehyde <=> 4-Aminobutanoate. 4-Aminobutyraldehyde + NADP+ + H2O <=> 4-Aminobutanoate + NADPH + H+ (R01986, EC 1.2.1.3). Catalysed by aldehyde dehydrogenase (NAD+): GJV80_22760.
  4-Aminobutyraldehyde <=> 4-Aminobutanoate. 4-Aminobutyraldehyde + NAD+ + H2O <=> 4-Aminobutanoate + NADH + H+ (R02549, EC 1.2.1.3). Catalysed by aldehyde dehydrogenase (NAD+): GJV80_22760.
  3,4-Dihydroxymandelaldehyde <=> 3,4-Dihydroxyphenylethyleneglycol. 3,4-Dihydroxyphenylethyleneglycol + NAD+ <=> 3,4-Dihydroxymandelaldehyde + NADH + H+ (R04880, EC 1.1.1.1). Catalysed by alcohol dehydrogenase, propanol-preferring: GJV80_06775, GJV80_09060, GJV80_12575.
  Creatinine <=> Creatine. Creatinine + H2O <=> Creatine (R01884, EC 3.5.2.10). Catalysed by creatinine amidohydrolase: GJV80_17985.
  L-Glutamate 5-semialdehyde <=> L-Glutamate. L-Glutamate 5-semialdehyde + NAD+ + H2O <=> L-Glutamate + NADH + H+ (R00245, EC 1.2.1.88). Catalysed by RHH-type transcriptional regulator, proline utilization regulon repressor / proline dehydrogenase / delta 1-pyrroline-5-carboxylate dehydrogenase: GJV80_14660.
  Parapyruvate <=> Pyruvate. Parapyruvate <=> 2 Pyruvate (R00008, EC 4.1.3.17). Catalysed by 4-hydroxy-4-methyl-2-oxoglutarate aldolase: GJV80_17185.
  Arabinan <=> L-Arabinose. Arabinan + H2O <=> Arabinan + L-Arabinose (R01762, EC 3.2.1.55). Catalysed by alpha-L-arabinofuranosidase: GJV80_05870, GJV80_09215, GJV80_13910.
  Lactose <=> alpha-D-Glucose + D-Galactose. Lactose + H2O <=> alpha-D-Glucose + D-Galactose (R01678, EC 3.2.1.23). Catalysed by beta-galactosidase: GJV80_12945, GJV80_17575.
  Raffinose <=> Sucrose. Raffinose + H2O <=> D-Galactose + Sucrose (R01103, EC 3.2.1.22). Catalysed by alpha-galactosidase: melA (GJV80_02025); alpha-galactosidase: GJV80_02130, GJV80_07950, GJV80_19820.
  Raffinose <=> Melibiose. Raffinose + H2O <=> Melibiose + D-Fructose (R02410, EC 3.2.1.26). Catalysed by beta-fructofuranosidase: GJV80_10320.
  Melibiose <=> D-Glucose. Melibiose + H2O <=> D-Galactose + D-Glucose (R01101, EC 3.2.1.22). Catalysed by alpha-galactosidase: melA; alpha-galactosidase: GJV80_02130, GJV80_07950, GJV80_19820.
  Stachyose <=> D-Gal alpha 1->6D-Gal alpha 1->6D-Glucose. Stachyose + H2O <=> D-Gal alpha 1->6D-Gal alpha 1->6D-Glucose + D-Fructose (R03635, EC 3.2.1.26). Catalysed by beta-fructofuranosidase: GJV80_10320.
  D-Gal alpha 1->6D-Gal alpha 1->6D-Glucose <=> D-Galactose. D-Gal alpha 1->6D-Gal alpha 1->6D-Glucose + H2O <=> D-Galactose + Melibiose (R05549, EC 3.2.1.22). Catalysed by alpha-galactosidase: melA; alpha-galactosidase: GJV80_02130, GJV80_07950, GJV80_19820.
  Raffinose <=> Stachyose. Stachyose + H2O <=> Raffinose + D-Galactose (R03634, EC 3.2.1.22). Catalysed by alpha-galactosidase: melA; alpha-galactosidase: GJV80_02130, GJV80_07950, GJV80_19820.
  sn-Glycerol 3-phosphate <=> Glycerol. sn-Glycerol 3-phosphate + H2O <=> Glycerol + Orthophosphate (R00841, EC 3.1.3.21). Catalysed by glycerol-1-phosphatase: GJV80_10465.
  sn-Glycerol 3-phosphate <=> Glycerone phosphate. sn-Glycerol 3-phosphate + NAD+ <=> Glycerone phosphate + NADH + H+ (R00842, EC 1.1.1.94). Catalysed by glycerol-3-phosphate dehydrogenase (NAD(P)+): GJV80_10010.
  sn-Glycerol 3-phosphate <=> Glycerone phosphate. sn-Glycerol 3-phosphate + NADP+ <=> Glycerone phosphate + NADPH + H+ (R00844, EC 1.1.1.94). Catalysed by glycerol-3-phosphate dehydrogenase (NAD(P)+): GJV80_10010.
  sn-Glycerol 3-phosphate <=> Glycerol. ATP + Glycerol <=> ADP + sn-Glycerol 3-phosphate (R00847, EC 2.7.1.30). Catalysed by glycerol kinase: glpK (GJV80_09225).
  sn-Glycerol 3-phosphate <=> Glycerone phosphate. sn-Glycerol 3-phosphate + FAD <=> Glycerone phosphate + FADH2 (R00848, EC 1.1.5.3). Catalysed by glycerol-3-phosphate dehydrogenase: GJV80_00585.
  1,2-Diacyl-sn-glycerol <=> Phosphatidate. ATP + 1,2-Diacyl-sn-glycerol <=> ADP + Phosphatidate (R02240, EC 2.7.1.107). Catalysed by diacylglycerol kinase (ATP): GJV80_07730, GJV80_10275, GJV80_16330.
  1,2-Diacyl-sn-glycerol <=> 3-D-Glucosyl-1,2-diacylglycerol. UDP-glucose + 1,2-Diacyl-sn-glycerol <=> UDP + 3-D-Glucosyl-1,2-diacylglycerol (R02689, EC 2.4.1.315). Catalysed by processive 1,2-diacylglycerol beta-glucosyltransferase: GJV80_10430.
  3-D-Glucosyl-1,2-diacylglycerol <=> Diglucosyldiacylglycerol. 3-D-Glucosyl-1,2-diacylglycerol + UDP-glucose <=> Diglucosyldiacylglycerol + UDP (R04377, EC 2.4.1.315). Catalysed by processive 1,2-diacylglycerol beta-glucosyltransferase: GJV80_10430.
  N-Acetyl-D-glucosamine 6-phosphate <=> D-Glucosamine 6-phosphate. N-Acetyl-D-glucosamine 6-phosphate + H2O <=> D-Glucosamine 6-phosphate + Acetate (R02059, EC 3.5.1.25). Catalysed by N-acetylglucosamine-6-phosphate deacetylase: GJV80_05510, GJV80_09255.
  N-Acetyl-D-glucosamine 6-phosphate <=> N-Acetyl-D-mannosamine 6-phosphate (R02087, EC 5.1.3.9). Catalysed by N-acylglucosamine-6-phosphate 2-epimerase: GJV80_15980.
